# DNA replication - Novosphingobium sp. EMRT-2
KEGG pathway nor03030
Organism: Novosphingobium sp. EMRT-2 (Prokaryotes > Bacteria > Alphaproteobacteria > Novosphingobium)
Projected from a reference pathway through KEGG orthologs, so not all of it need apply to this organism.
Class: Genetic Information Processing > Replication and repair

[Genes]
- dnaQ (FA702_11390): DNA polymerase III subunit epsilon [K02342; EC 2.7.7.7]
- dnaE (FA702_03605): DNA polymerase III subunit alpha [K02337; EC 2.7.7.7]
- FA702_04315: DNA polymerase III subunit gamma/tau [K02343; EC 2.7.7.7]
- FA702_02100: DNA polymerase III subunit delta' [K02341; EC 2.7.7.7]
- FA702_08410: DNA polymerase III subunit delta [K02340; EC 2.7.7.7]
- FA702_14170: DNA polymerase III subunit chi [K02339; EC 2.7.7.7]
- FA702_00900: DNA polymerase III subunit beta [K02338; EC 2.7.7.7]
- FA702_07260: hypothetical protein [K02314; EC 5.6.2.3]
- FA702_11235: replicative DNA helicase [K02314; EC 5.6.2.3]
- FA702_04105: DNA primase [K02316; EC 2.7.7.101]
- ssb (FA702_07795): single-stranded DNA-binding protein [K03111]
- FA702_22190: single-stranded DNA-binding protein [K03111]
- FA702_22410: single-stranded DNA-binding protein [K03111]
- FA702_10560: single-stranded DNA-binding protein [K03111]
- rnhA (FA702_07020): ribonuclease HI [K03469; EC 3.1.26.4]
- FA702_16965: ribonuclease HII [K03470; EC 3.1.26.4]
- polA (FA702_10895): DNA polymerase I [K02335; EC 2.7.7.7]
- ligA (FA702_03765): NAD-dependent DNA ligase LigA [K01972; EC 6.5.1.2]
